Lactobacillus plantarum WCFS1 (Tjmoutinho/Lactobacillus): Reactions with no subsystem
Organism: Lactiplantibacillus plantarum WCFS1
114 reactions and 74 genes.

- NADH + H+ + 7-methyl-trans-oct-2-enoyl-ACP -> NAD + 7-methyl-octanoyl-ACP in the cytosol. 7-methyl-trans-oct-2-enoyl-ACP:NAD+ oxidoreductase (A-specific) (EC 1.3.1.0), encoded by 220668_._9_._peg_._1420.
- CoA + Myristoyl-ACP <-> Myristoyl-CoA + ACP in the cytosol. [Acyl-carrier-protein] acetyltransferase, encoded by 220668_._9_._peg_._1412.
- CoA + H+ + Octodecanoyl-ACP <-> strcoa + ACP in the cytosol. stearyl-ACP:[acyl-carrier-protein] transferase (EC 2.3.1.3), encoded by 220668_._9_._peg_._1412.
- CoA + 2 H+ + 13-methyl-tetra-decanoyl-ACP <-> fa3coa + ACP in the cytosol. 13-methyl-tetra-decanoyl-ACP:[acyl-carrier-protein] transferase (EC 2.3.1.0), encoded by 220668_._9_._peg_._1412.
- 2-Methylbutyryl-CoA + ACP <-> CoA + H+ + 2-methylbutyryl-ACP in the cytosol. 2-methylbutanoyl-CoA:[acyl-carrier-protein] transferase (EC 2.3.1.0), encoded by 220668_._9_._peg_._1412.
- Isobutyryl-CoA + ACP <-> CoA + H+ + isobutyryl-ACP in the cytosol. 2-methylpropionyl-CoA:[acyl-carrier-protein] transferase (EC 2.3.1.0), encoded by 220668_._9_._peg_._1412.
- CoA + 2 H+ + 14-methyl-hexa-decanoyl-ACP <-> fa12coa + ACP in the cytosol. 14-methyl-hexa-decanoyl-ACP:[acyl-carrier-protein] transferase (EC 2.3.1.0), encoded by 220668_._9_._peg_._1412.
- CoA + 2 H+ + 12-methyl-tetra-decanoyl-ACP <-> fa4coa + ACP in the cytosol. 12-methyl-tetra-decanoyl-ACP:[acyl-carrier-protein] transferase (EC 2.3.1.0), encoded by 220668_._9_._peg_._1412.
- CoA + 2 H+ + 12-methyl-tridecanoyl-ACP <-> fa1coa + ACP in the cytosol. 12-methyl-tridecanoyl-ACP:[acyl-carrier-protein] transferase (EC 2.3.1.0), encoded by 220668_._9_._peg_._1412.
- CoA + 2 H+ + 15-methyl-hexa-decanoyl-ACP <-> fa11coa + ACP in the cytosol. 15-methyl-hexa-decanoyl-ACP:[acyl-carrier-protein] transferase (EC 2.3.1.0), encoded by 220668_._9_._peg_._1412.
- CoA + 2 H+ + 14-methyl-pentadecanoyl-ACP <-> fa6coa + ACP in the cytosol. 14-methyl-pentadecanoyl-ACP:[acyl-carrier-protein] transferase (EC 2.3.1.0), encoded by 220668_._9_._peg_._1412.
- Isovaleryl-CoA + ACP <-> CoA + H+ + isovaleryl-ACP in the cytosol. 3-methylbutanoyl-CoA:[acyl-carrier-protein] transferase (EC 2.3.1.0), encoded by 220668_._9_._peg_._1412.
- 41.2914 ATP + 0.00793966 NAD + 0.00793966 NADP + 0.00793966 CoA + 0.00793966 FAD + 0.00793966 Pyridoxal phosphate + 0.00793966 S-Adenosyl-L-methionine + 0.261005 L-Glutamate + 0.00793966 Heme + 0.00793966 Mn2+ + 0.409331 Glycine + 0.00793966 Zn2+ + 0.267561 L-Alanine + 0.0424026 GTP + 0.323695 L-Lysine + 0.148326 L-Aspartate + 0.00793966 GSH + 0.00793966 Sulfate + 0.193398 L-Arginine + 0.0261242 CTP + 0.261005 L-Glutamine + 0.216753 L-Serine + 0.00793966 TPP + 0.00793966 Cu2+ + 0.113498 L-Methionine + 0.0282247 UTP + 0.00793966 Ca2+ + 0.0544956 L-Tryptophan + 0.176189 L-Phenylalanine + 41.257 H+ + 0.11104 L-Tyrosine + 0.056954 L-Cysteine + 0.00793966 Tetrahydrofolate + 0.00793966 Cl- + 0.34746 L-Leucine + 0.0149425 dATP + 0.00793966 Putrescine + 0.0819482 L-Histidine + 0.161028 L-Proline + 0.148326 L-Asparagine + 0.00793966 Co2+ + 0.307716 L-Valine + 0.186842 L-Threonine + 0.00793966 Calomide + 0.00793966 10-Formyltetrahydrofolate + 0.00793966 K+ + 0.00793966 Riboflavin + 0.0119325 dGTP + 0.00793966 Mg + 0.00793966 Spermidine + 0.270429 L-Isoleucine + 0.00793966 5-Methyltetrahydrofolate + 0.0119325 dCTP + 0.0149425 TTP + 0.00793966 Siroheme + 0.00180606 Bactoprenyl diphosphate + 0.00793966 Fe2+ + 0.00793966 fe3 + 0.00180606 tcam + 0.00793966 ACP + 0.00793966 2-Demethylmenaquinone 8 + 0.00793966 Menaquinone 8 + 0.00858713 phosphatidylethanolamine dioctadecanoyl + 0.00858713 Phosphatidylglycerol dioctadecanoyl + 0.00793966 Ubiquinone-8 + 0.00180606 Peptidoglycan polymer (n subunits) + 0.00180606 glycerol teichoic acid (n=45), linked, unsubstituted + 0.00180606 glycerol teichoic acid (n=45), linked, D-ala substituted + 0.00180606 glycerol teichoic acid (n=45), linked, glucose substituted + 0.00858713 Diisoheptadecanoylphosphatidylethanolamine + 0.00858713 Dianteisoheptadecanoylphosphatidylethanolamine + 0.00858713 Diisoheptadecanoylphosphatidylglycerol + 0.00858713 Dianteisoheptadecanoylphosphatidylglycerol + 0.00180606 Stearoyllipoteichoic acid (n=24), linked, unsubstituted + 0.00180606 Isoheptadecanoyllipoteichoic acid (n=24), linked, unsubstituted + 0.00180606 Anteisoheptadecanoyllipoteichoic acid (n=24), linked, unsubstituted + 0.00180606 Stearoyllipoteichoic acid (n=24), linked, glucose substituted + 0.00180606 Isoheptadecanoyllipoteichoic acid (n=24), linked, glucose substituted + 0.00180606 Anteisoheptadecanoyllipoteichoic acid (n=24), linked, glucose substituted + 0.00180606 Stearoyllipoteichoic acid (n=24), linked, N-acetyl-D-glucosamine + 0.00180606 Isoheptadecanoyllipoteichoic acid (n=24), linked, N-acetyl-D-glucosamine + 0.00180606 Anteisoheptadecanoyllipoteichoic acid (n=24), linked, N-acetyl-D-glucosamine + 0.00180606 Stearoyllipoteichoic acid (n=24), linked, D-alanine substituted + 0.00180606 Isoheptadecanoyllipoteichoic acid (n=24), linked, D-alanine substituted + 0.00180606 Anteisoheptadecanoyllipoteichoic acid (n=24), linked, D-alanine substituted + 0.00858713 Stearoylcardiolipin (B. subtilis) + 0.00858713 Isoheptadecanoylcardiolipin (B. subtilis) + 0.00858713 Anteisoheptadecanoylcardiolipin (B. subtilis) + Protein biosynthesis + DNA replication + RNA transcription -> 45.354 H2O + 41.257 ADP + 41.2491 Phosphate + 0.184896 PPi + 0.00793966 Dimethylbenzimidazole + 0.00793966 Cobinamide + Biomass + 0.00793966 apo-ACP + 0.00722423 Peptidoglycan polymer (n-1 subunits) in the cytosol. GramPositiveBiomass auto biomass, no gene assigned.
- Undecaprenyl-diphospho-N-acetylmuramoyl--N-acetylglucosamine-L-ala-D-glu-meso-2-6-diaminopimeloyl-D-ala-D-ala + Peptidoglycan polymer (n-1 subunits) <-> Bactoprenyl diphosphate + Peptidoglycan polymer (n subunits) in the cytosol. Peptidoglycan subunit synthesis, encoded by 220668_._9_._peg_._1185 or 220668_._9_._peg_._1477.
- CTP + 1,2-diisohexadecanoyl-sn-glycerol 3-phosphate <-> PPi + H+ + CDP-1,2-diisohexadecanoylglycerol in the cytosol. isohexadecanoyl-phosphatidate cytidylyltransferase (EC 2.7.7.41), encoded by 220668_._9_._peg_._1735.
- Glycerol-3-phosphate + CDP-1,2-diisohexadecanoylglycerol <-> CMP + Diisohexadecanoylphosphatidylglycerophosphate in the cytosol. isohexadecanoyl-CDPdiacylglycerol:sn-glycerol-3-phosphate 3-phosphatidyltransferase (EC 2.7.8.5), encoded by 220668_._9_._peg_._1947.
- CMP-N-acetylneuraminate + GT1a <-> CMP + H+ + GQ1 in the cytosol. rxn03463 (EC 2.4.99.8), encoded by 220668_._9_._peg_._1351.
- NADH + H+ + 15-methyl-trans-hexa-dec-2-enoyl-ACP -> NAD + 15-methyl-hexa-decanoyl-ACP in the cytosol. 15-methyl-trans-hexa-dec-2-enoyl-ACP:NAD+ oxidoreductase (A-specific) (EC 1.3.1.0), encoded by 220668_._9_._peg_._1420.
- H2O + LACT <-> D-Glucose + Galactose in the cytosol. Lactose galactohydrolase (EC 3.2.1.108, 3.2.1.23), encoded by 220668_._9_._peg_._2899 or 220668_._9_._peg_._2886 or 220668_._9_._peg_._2900 or 220668_._9_._peg_._2886.
- H2O + Maltopentaose <-> D-Glucose + Maltotetraose in the cytosol. Maltodextrin glucosidase (maltopentaose), encoded by 220668_._9_._peg_._142 or 220668_._9_._peg_._156 or 220668_._9_._peg_._159 or 220668_._9_._peg_._3028.
- H2O + Maltohexaose <-> D-Glucose + Maltopentaose in the cytosol. Maltodextrin glucosidase (maltohexaose), encoded by 220668_._9_._peg_._142 or 220668_._9_._peg_._156 or 220668_._9_._peg_._159 or 220668_._9_._peg_._3028.
- H2O + Maltotetraose <-> D-Glucose + Amylotriose in the cytosol. Maltodextrin glucosidase (maltotetraose), encoded by 220668_._9_._peg_._142 or 220668_._9_._peg_._156 or 220668_._9_._peg_._159 or 220668_._9_._peg_._3028.
- H2O + Maltoheptaose <-> D-Glucose + Maltohexaose in the cytosol. Maltodextrin glucosidase (maltoheptaose), encoded by 220668_._9_._peg_._142 or 220668_._9_._peg_._156 or 220668_._9_._peg_._159 or 220668_._9_._peg_._3028.
- H2O + alpha-Methyl-D-glucoside <-> D-Glucose + Methanol in the cytosol. beta-glucosidase (methyl-alpha-D-glucoside) (EC 3.2.1.21), encoded by 220668_._9_._peg_._3029.
- H2O + beta-Methylglucoside <-> D-Glucose + Methanol in the cytosol. beta-glucosidase (EC 3.2.1.21), encoded by 220668_._9_._peg_._3029.
- 24 ATP + 24 D-Alanine + Myristoyllipoteichoic acid (n=24), linked, unsubstituted -> 24 PPi + 24 AMP + 50 H+ + Myristoyllipoteichoic acid (n=24), linked, D-alanine substituted in the cytosol. myristoyl-lipoteichoic acid synthesis (n=24), unlinked, D-alanine substituted, encoded by 220668_._9_._peg_._1703.
- L-Serine + Homocysteine <-> H2O + Cystathionine in the cytosol. L-Serine hydro-lyase (adding homocysteine) (EC 4.2.1.22), encoded by 220668_._9_._peg_._212 or 220668_._9_._peg_._212.
- CTP + 1,2-ditetradec-7-enoyl-sn-glycerol 3-phosphate <-> PPi + H+ + CDP-1,2-ditetradec-7-enoylglycerol in the cytosol. CDP-diacylglycerol synthetase (n-C14:1) (EC 2.7.7.41), encoded by 220668_._9_._peg_._1735.
- Glycerol-3-phosphate + CDP-1,2-ditetradec-7-enoylglycerol <-> CMP + Phosphatidylglycerophosphate ditetradec-7-enoyl in the cytosol. Phosphatidylglycerol synthase (n-C14:1) (EC 2.7.8.5), encoded by 220668_._9_._peg_._1947.
- NADH + H+ + 6-methyl-trans-oct-2-enoyl-ACP -> NAD + 6-methyl-octanoyl-ACP in the cytosol. 6-methyl-trans-oct-2-enoyl-ACP:NAD+ oxidoreductase (A-specific) (EC 1.3.1.0), encoded by 220668_._9_._peg_._1420.
- H2O + Glycerophosphoglycerol <-> H+ + Glycerol-3-phosphate + Glycerol in the cytosol. Glycerophosphodiester phosphodiesterase (Glycerophosphoglycerol) (EC 3.1.4.46), encoded by 220668_._9_._peg_._1120 or 220668_._9_._peg_._1329 or 220668_._9_._peg_._2169.
- Glycerol-3-phosphate + CDP-1,2-diisopentadecanoylglycerol <-> CMP + Diisopentadecanoylphosphatidylglycerophosphate in the cytosol. isopentadecanoyl-CDPdiacylglycerol:sn-glycerol-3-phosphate 3-phosphatidyltransferase (EC 2.7.8.5), encoded by 220668_._9_._peg_._1947.
- Glycerol-3-phosphate + CDP-1,2-dianteisopentadecanoylglycerol <-> CMP + Dianteisopentadecanoylphosphatidylglycerophosphate in the cytosol. anteisopentadecanoyl-CDPdiacylglycerol:sn-glycerol-3-phosphate 3-phosphatidyltransferase (EC 2.7.8.5), encoded by 220668_._9_._peg_._1947.
- Glycerol-3-phosphate + CDP-1,2-dihexadecanoylglycerol <-> CMP + Phosphatidylglycerophosphate dihexadecanoyl in the cytosol. Phosphatidylglycerol synthase (n-C16:0) (EC 2.7.8.5), encoded by 220668_._9_._peg_._1947.
- Glycerol-3-phosphate + CDP-1,2-dioctadec-11-enoylglycerol <-> CMP + Phosphatidylglycerophosphate dioctadec-11-enoyl in the cytosol. Phosphatidylglycerol synthase (n-C18:1) (EC 2.7.8.5), encoded by 220668_._9_._peg_._1947.
- Glycerol-3-phosphate + CDP-1,2-dioctadecanoylglycerol <-> CMP + Phosphatidylglycerophosphate dioctadecanoyl in the cytosol. Phosphatidylglycerol synthase (n-C18:0) (EC 2.7.8.5), encoded by 220668_._9_._peg_._1947.
- Glycerol-3-phosphate + CDP-1,2-dianteisoheptadecanoylglycerol <-> CMP + Dianteisoheptadecanoylphosphatidylglycerophosphate in the cytosol. anteisoheptadecanoyl-CDPdiacylglycerol:sn-glycerol-3-phosphate 3-phosphatidyltransferase (EC 2.7.8.5), encoded by 220668_._9_._peg_._1947.
- Glycerol-3-phosphate + CDP-1,2-ditetradecanoylglycerol <-> CMP + Phosphatidylglycerophosphate ditetradecanoyl in the cytosol. Phosphatidylglycerol synthase (n-C14:0) (EC 2.7.8.5), encoded by 220668_._9_._peg_._1947.
- Glycerol-3-phosphate + CDP-1,2-diisoheptadecanoylglycerol <-> CMP + Diisoheptadecanoylphosphatidylglycerophosphate in the cytosol. isoheptadecanoyl-CDPdiacylglycerol:sn-glycerol-3-phosphate 3-phosphatidyltransferase (EC 2.7.8.5), encoded by 220668_._9_._peg_._1947.
- Glycerol-3-phosphate + CDP-1,2-diisotetradecanoylglycerol <-> CMP + Diisotetradecanoylphosphatidylglycerophosphate in the cytosol. isotetradecanoyl-CDPdiacylglycerol:sn-glycerol-3-phosphate 3-phosphatidyltransferase (EC 2.7.8.5), encoded by 220668_._9_._peg_._1947.
- Glycerol-3-phosphate + CDP-1,2-didodecanoylglycerol <-> CMP + Phosphatidylglycerophosphate didodecanoyl in the cytosol. Phosphatidylglycerol synthase (n-C12:0) (EC 2.7.8.5), encoded by 220668_._9_._peg_._1947.
- Glycerol-3-phosphate + CDP-1,2-dihexadec-9-enoylglycerol <-> CMP + Phosphatidylglycerophosphate dihexadec-9-enoyl in the cytosol. Phosphatidylglycerol synthase (n-C16:1) (EC 2.7.8.5), encoded by 220668_._9_._peg_._1947.
- NADH + H+ + 12-methyl-trans-tetra-dec-2-enoyl-ACP -> NAD + 12-methyl-tetra-decanoyl-ACP in the cytosol. 12-methyl-trans-tetra-dec-2-enoyl-ACP:NAD+ oxidoreductase (A-specific) (EC 1.3.1.0), encoded by 220668_._9_._peg_._1420.
- CMP-N-acetylneuraminate + GD1a <-> CMP + H+ + GT1b in the cytosol. rxn03185 (EC 2.4.99.8), encoded by 220668_._9_._peg_._1351.
- NAD + TTP <-> NADP + H+ + dTDP in the cytosol. NAD kinase (dTTP) (EC 2.7.1.23), encoded by 220668_._9_._peg_._1877.
- CTP + 1,2-diisotetradecanoyl-sn-glycerol 3-phosphate <-> PPi + H+ + CDP-1,2-diisotetradecanoylglycerol in the cytosol. isotetradecanoyl-phosphatidate cytidylyltransferase (EC 2.7.7.41), encoded by 220668_._9_._peg_._1735.
- L-Lactate + Ubiquinone-8 -> Pyruvate + Ubiquinol-8 in the cytosol. lactate oxidation (EC 1.1.2.3), encoded by 220668_._9_._peg_._1057 or 220668_._9_._peg_._1985 or 220668_._9_._peg_._297 or 220668_._9_._peg_._444 or 220668_._9_._peg_._931.
- NADH + H+ + 8-methyl-trans-dec-2-enoyl-ACP -> NAD + 8-methyl-decanoyl-ACP in the cytosol. 8-methyl-trans-dec-2-enoyl-ACP:NAD+ oxidoreductase (A-specific) (EC 1.3.1.0), encoded by 220668_._9_._peg_._1420.
- 24 ATP + 24 D-Alanine + Isopentadecanoyllipoteichoic acid (n=24), linked, unsubstituted -> 24 PPi + 24 AMP + 48 H+ + Isopentadecanoyllipoteichoic acid (n=24), linked, D-alanine substituted in the cytosol. isopentadecanoyl-lipoteichoic acid synthesis (n=24), unlinked, D-alanine substituted, encoded by 220668_._9_._peg_._1703.
- NADH + H+ + 14-methyl-trans-pentadec-2-enoyl-ACP -> NAD + 14-methyl-pentadecanoyl-ACP in the cytosol. 14-methyl-trans-pentadec-2-enoyl-ACP:NAD+ oxidoreductase (A-specific) (EC 1.3.1.0), encoded by 220668_._9_._peg_._1420.
- NADH + H+ + 13-methyl-trans-tetra-dec-2-enoyl-ACP -> NAD + 13-methyl-tetra-decanoyl-ACP in the cytosol. 13-methyl-trans-tetra-dec-2-enoyl-ACP:NAD+ oxidoreductase (A-specific) (EC 1.3.1.0), encoded by 220668_._9_._peg_._1420.
- ATP + NH3 + Undecaprenyl-diphospho-N-acetylmuramoyl-(N-acetylglucosamine)-L-alanyl-D-glutamyl-L-lysyl-D-alanyl-D-alanine -> ADP + Phosphate + H+ + Undecaprenyl-diphospho-N-acetylmuramoyl-(N-acetylglucosamine)-L-alanyl-D-glutaminyl-L-lysyl-D-alanyl-D-alanine in the cytosol. Undecaprenyl-diphospho-N-acetylmuramoyl-(N-acetylglucosamine)- (EC 6.3.1.2), encoded by 220668_._9_._peg_._1332.
- NADH + H+ + 10-methyl-trans-undec-2-enoyl-ACP -> NAD + 10-methyl-undecanoyl-ACP in the cytosol. 10-methyl-trans-undec-2-enoyl-ACP:NAD+ oxidoreductase (A-specific) (EC 1.3.1.0), encoded by 220668_._9_._peg_._1420.
- NADH + H+ + 6-methyl-trans-hept-2-enoyl-ACP -> NAD + 6-methyl-heptanoyl-ACP in the cytosol. 6-methyl-trans-hept-2-enoyl-ACP:NAD+ oxidoreductase (A-specific) (EC 1.3.1.0), encoded by 220668_._9_._peg_._1420.
- H2O + Brachiose -> 2 D-Glucose in the cytosol. Isomaltose 6-alpha-D-glucanohydrolase (EC 3.2.1.10), encoded by 220668_._9_._peg_._142 or 220668_._9_._peg_._156 or 220668_._9_._peg_._159 or 220668_._9_._peg_._3028.
- CTP + 1,2-dioctadecanoyl-sn-glycerol 3-phosphate <-> PPi + H+ + CDP-1,2-dioctadecanoylglycerol in the cytosol. CDP-diacylglycerol synthetase (n-C18:0) (EC 2.7.7.41), encoded by 220668_._9_._peg_._1735.
- CTP + 1,2-didodecanoyl-sn-glycerol 3-phosphate <-> PPi + H+ + CDP-1,2-didodecanoylglycerol in the cytosol. CDP-diacylglycerol synthetase (n-C12:0) (EC 2.7.7.41), encoded by 220668_._9_._peg_._1735.
- H2O + NAD + Aminoacetaldehyde -> NADH + Glycine + 2 H+ in the cytosol. aldehyde dehydrogenase (aminoacetaldehyde, NAD), encoded by 220668_._9_._peg_._38.
- Acetyl-CoA + Maltose -> CoA + Acetyl-maltose in the cytosol. Acetyl-CoA:maltose O-acetyltransferase (EC 2.3.1.79), encoded by 220668_._9_._peg_._2963.
- 24 ATP + 24 D-Alanine + Isotetradecanoyllipoteichoic acid (n=24), linked, unsubstituted -> 24 PPi + 24 AMP + 48 H+ + Isotetradecanoyllipoteichoic acid (n=24), linked, D-alanine substituted in the cytosol. isotetradecanoyl-lipoteichoic acid synthesis (n=24), unlinked, D-alanine substituted, encoded by 220668_._9_._peg_._1703.
- H2O + NAD + Glyoxalate <-> NADH + 2 H+ + Oxalate in the cytosol. aldehyde dehydrogenase (glyoxylate, NAD), encoded by 220668_._9_._peg_._38.
- NAD + D-mannitol-1-phosphate <-> NADH + H+ + D-fructose-6-phosphate in the cytosol. D-Mannitol-1-phosphate:NAD+ 5-oxidoreductase (EC 1.1.1.17), encoded by 220668_._9_._peg_._194 or 220668_._9_._peg_._194.
- ATP + D-Fructose <-> ADP + H+ + D-fructose-6-phosphate in the cytosol. ATP:D-fructose 6-phosphotransferase (EC 2.7.1.1, 2.7.1.4), encoded by 220668_._9_._peg_._152 or 220668_._9_._peg_._3036.
- D-mannose-6-phosphate <-> D-fructose-6-phosphate in the cytosol. D-mannose-6-phosphate aldose-ketose-isomerase (EC 5.3.1.8), encoded by 220668_._9_._peg_._2014.
- D-glucose-6-phosphate <-> D-fructose-6-phosphate in the cytosol. D-glucose-6-phosphate aldose-ketose-isomerase (EC 5.3.1.9), encoded by 220668_._9_._peg_._2107.
- CTP + 1,2-dihexadec-9-enoyl-sn-glycerol 3-phosphate <-> PPi + H+ + CDP-1,2-dihexadec-9-enoylglycerol in the cytosol. CDP-diacylglycerol synthetase (n-C16:1) (EC 2.7.7.41), encoded by 220668_._9_._peg_._1735.
- CTP + 1,2-dianteisopentadecanoyl-sn-glycerol 3-phosphate <-> PPi + H+ + CDP-1,2-dianteisopentadecanoylglycerol in the cytosol. anteisopentadecanoyl-phosphatidate cytidylyltransferase (EC 2.7.7.41), encoded by 220668_._9_._peg_._1735.
- 24 ATP + 24 D-Alanine + Palmitoyllipoteichoic acid (n=24), linked, unsubstituted -> 24 PPi + 24 AMP + 48 H+ + Palmitoyllipoteichoic acid (n=24), linked, D-alanine substituted in the cytosol. palmitoyl-lipoteichoic acid synthesis (n=24), unlinked, D-alanine substituted, encoded by 220668_._9_._peg_._1703.
- 24 ATP + 24 D-Alanine + Isohexadecanoyllipoteichoic acid (n=24), linked, unsubstituted -> 24 PPi + 24 AMP + 48 H+ + Isohexadecanoyllipoteichoic acid (n=24), linked, D-alanine substituted in the cytosol. isohexadecanoyl-lipoteichoic acid synthesis (n=24), unlinked, D-alanine substituted, encoded by 220668_._9_._peg_._1703.
- 2-Oxoglutarate + 4-Hydroxy-L-glutamate <-> L-Glutamate + 4-Hydroxy-2-oxoglutarate in the cytosol. 4-Hydroxy-L-glutamate:2-oxoglutarate aminotransferase (EC 2.6.1.23), encoded by 220668_._9_._peg_._1086 or 220668_._9_._peg_._1180 or 220668_._9_._peg_._1182 or 220668_._9_._peg_._1467 or 220668_._9_._peg_._2246 or 220668_._9_._peg_._2247.
- 5 H2O + Dextrin -> 6 D-Glucose in the cytosol. Maltodextrin glucosidase (dextrin), encoded by 220668_._9_._peg_._142 or 220668_._9_._peg_._156 or 220668_._9_._peg_._159 or 220668_._9_._peg_._3028.
- UDP-glucosamine <-> UDP-galactosamine in the cytosol. UDPglucosamine 4-epimerase (EC 5.1.3.16), encoded by 220668_._9_._peg_._1018 or 220668_._9_._peg_._1782 or 220668_._9_._peg_._2897 or 220668_._9_._peg_._596.
- H2O + Arbutin-6P <-> D-glucose-6-phosphate + Quinol in the cytosol. Arbutin 6-phosphate glucohydrolase (EC 3.2.1.86), encoded by 220668_._9_._peg_._1175 or 220668_._9_._peg_._2325 or 220668_._9_._peg_._2326 or 220668_._9_._peg_._2514 or 220668_._9_._peg_._2620 or 220668_._9_._peg_._2927 or 220668_._9_._peg_._2939 or 220668_._9_._peg_._2940 or 220668_._9_._peg_._360 or 220668_._9_._peg_._768.
- Phosphate + Trehalose 6-phosphate <-> D-glucose-6-phosphate + beta-D-Glucose 1-phosphate in the cytosol. trehalose 6-phosphate:phosphate b-D-glucosyltransferase (EC 2.4.1.216), encoded by 220668_._9_._peg_._26.
- H2O + O-Acylcarnitine <-> Carboxylic acid + H+ + Carnitine in the cytosol. O-Acylcarnitine acylhydrolase (EC 3.1.1.28), encoded by 220668_._9_._peg_._1874.
- NADH + H+ + 11-methyl-trans-dodec-2-enoyl-ACP -> NAD + 11-methyl-dodecanoyl-ACP in the cytosol. 11-methyl-trans-dodec-2-enoyl-ACP:NAD+ oxidoreductase (A-specific) (EC 1.3.1.0), encoded by 220668_._9_._peg_._1420.
- H2O + Salicin-6P -> D-glucose-6-phosphate + Saligenin in the cytosol. 6-phospho-beta-glucosidase, encoded by 220668_._9_._peg_._1175 or 220668_._9_._peg_._2325 or 220668_._9_._peg_._2326 or 220668_._9_._peg_._2514 or 220668_._9_._peg_._2620 or 220668_._9_._peg_._2927 or 220668_._9_._peg_._2939 or 220668_._9_._peg_._2940 or 220668_._9_._peg_._360 or 220668_._9_._peg_._768.
- CTP + 1,2-dianteisoheptadecanoyl-sn-glycerol 3-phosphate <-> PPi + H+ + CDP-1,2-dianteisoheptadecanoylglycerol in the cytosol. anteisoheptadecanoyl-phosphatidate cytidylyltransferase (EC 2.7.7.41), encoded by 220668_._9_._peg_._1735.
- H2O + 5-Hydroxyisourate -> CO2 + H+ + (R)-Allantoin in the cytosol. rxn04132, no gene assigned.
- L-Lactate + Menaquinone 8 -> Pyruvate + Menaquinol 8 in the cytosol. L-Lactate dehydrogenase (menaquinone) (EC 1.1.2.3), encoded by 220668_._9_._peg_._1057 or 220668_._9_._peg_._1985 or 220668_._9_._peg_._297 or 220668_._9_._peg_._444 or 220668_._9_._peg_._931.
- 24 ATP + 24 D-Alanine + Anteisopentadecanoyllipoteichoic acid (n=24), linked, unsubstituted -> 24 PPi + 24 AMP + 47 H+ + Anteisopentadecanoyllipoteichoic acid (n=24), linked, D-alanine substituted in the cytosol. anteisopentadecanoyl-lipoteichoic acid synthesis (n=24), unlinked, D-alanine substituted, encoded by 220668_._9_._peg_._1703.
- ATP + L-Tyrosine + L-Cysteine + 1-deoxy-D-xylulose5-phosphate -> H2O + CO2 + PPi + AMP + L-Alanine + 2 H+ + 4-Methyl-5--2-phosphoethyl-thiazole + 4-Hydroxy-benzylalcohol in the cytosol. thiazole phosphate synthesis, encoded by 220668_._9_._peg_._1843.
- NADH + H+ + 10-methyl-trans-dodec-2-enoyl-ACP -> NAD + 10-methyl-dodecanoyl-ACP in the cytosol. 10-methyl-trans-dodec-2-enoyl-ACP:NAD+ oxidoreductase (A-specific) (EC 1.3.1.0), encoded by 220668_._9_._peg_._1420.
- CTP + 1,2-dioctadec-11-enoyl-sn-glycerol 3-phosphate <-> PPi + H+ + CDP-1,2-dioctadec-11-enoylglycerol in the cytosol. CDP-diacylglycerol synthetase (n-C18:1) (EC 2.7.7.41), encoded by 220668_._9_._peg_._1735.
- CMP-N-acetylneuraminate + GM2 <-> CMP + H+ + GD2 in the cytosol. rxn06750 (EC 2.4.99.8), encoded by 220668_._9_._peg_._1351.
- CTP + 1,2-dihexadecanoyl-sn-glycerol 3-phosphate <-> PPi + H+ + CDP-1,2-dihexadecanoylglycerol in the cytosol. CDP-diacylglycerol synthetase (n-C16:0) (EC 2.7.7.41), encoded by 220668_._9_._peg_._1735.
- NADH + H+ + 9-methyl-trans-dec-2-enoyl-ACP -> NAD + 9-methyl-decanoyl-ACP in the cytosol. 9-methyl-trans-dec-2-enoyl-ACP:NAD+ oxidoreductase (A-specific) (EC 1.3.1.0), encoded by 220668_._9_._peg_._1420.
- Isopentenyldiphosphate + pendp -> PPi + H+ + all-trans-Hexaprenyl diphosphate in the cytosol. PPTT (EC 2.5.1.-, 2.5.1.33), encoded by (220668_._9_._peg_._900 or 220668_._9_._peg_._958) or 220668_._9_._peg_._901.
- Isopentenyldiphosphate + all-trans-Hexaprenyl diphosphate -> PPi + H+ + all-trans-Heptaprenyl diphosphate in the cytosol. trans-hexaprenyltranstransferase (EC 2.5.1.-, 2.5.1.30), encoded by (220668_._9_._peg_._900 or 220668_._9_._peg_._958) and 220668_._9_._peg_._901.
- NADH + H+ + 4-methyl-trans-pent-2-enoyl-ACP -> NAD + 4-methyl-pentanoyl-ACP in the cytosol. 4-methyl-trans-pent-2-enoyl-ACP:NAD+ oxidoreductase (A-specific) (EC 1.3.1.0), encoded by 220668_._9_._peg_._1420.
- NADH + H+ + 12-methyl-trans-tridec-2-enoyl-ACP -> NAD + 12-methyl-tridecanoyl-ACP in the cytosol. 12-methyl-trans-tridec-2-enoyl-ACP:NAD+ oxidoreductase (A-specific) (EC 1.3.1.0), encoded by 220668_._9_._peg_._1420.
- CMP-N-acetylneuraminate + alpha-N-Acetylneuraminyl-2,3-beta-D-galactosyl-R <-> CMP + H+ + alpha-N-Acetylneuraminyl-2,8-alpha-N-acetylneuraminyl-2,3-beta-D- galactosyl-R in the cytosol. CMP-N-acetylneuraminate:alpha-N-acetylneuraminyl-2,3-beta-D-galactoside alpha-2,8-N-acetylneuraminyltransferase (EC 2.4.99.8), encoded by 220668_._9_._peg_._1351.
- NADH + H+ + 14-methyl-trans-hexa-dec-2-enoyl-ACP -> NAD + 14-methyl-hexa-decanoyl-ACP in the cytosol. 14-methyl-trans-hexa-dec-2-enoyl-ACP:NAD+ oxidoreductase (A-specific) (EC 1.3.1.0), encoded by 220668_._9_._peg_._1420.
- CTP + 1,2-diisopentadecanoyl-sn-glycerol 3-phosphate <-> PPi + H+ + CDP-1,2-diisopentadecanoylglycerol in the cytosol. isopentadecanoyl-phosphatidate cytidylyltransferase (EC 2.7.7.41), encoded by 220668_._9_._peg_._1735.
- 24 ATP + 24 D-Alanine + Isoheptadecanoyllipoteichoic acid (n=24), linked, unsubstituted -> 24 PPi + 24 AMP + 48 H+ + Isoheptadecanoyllipoteichoic acid (n=24), linked, D-alanine substituted in the cytosol. isoheptadecanoyl-lipoteichoic acid synthesis (n=24), unlinked, D-alanine substituted, encoded by 220668_._9_._peg_._1703.
- NAD + Dihydrolipoamide <-> NADH + H+ + Lipoamide in the cytosol. Dihydrolipoamide:NAD+ oxidoreductase (EC 1.8.1.4), encoded by 220668_._9_._peg_._1820.
- NADH + H+ + 4-methyl-trans-hex-2-enoyl-ACP -> NAD + 4-methyl-hexanoyl-ACP in the cytosol. 4-methyl-trans-hex-2-enoyl-ACP:NAD+ oxidoreductase (A-specific) (EC 1.3.1.0), encoded by 220668_._9_._peg_._1420.
- H2O + cellobiose 6-phoshate -> D-Glucose + D-glucose-6-phosphate in the cytosol. 6-phospho-beta-D-glucosyl-(1->4)-D-glucose 6-phosphoglucohydrolase (EC 3.2.1.86), encoded by (220668_._9_._peg_._1175 or 220668_._9_._peg_._2325 or 220668_._9_._peg_._2326 or 220668_._9_._peg_._2514 or 220668_._9_._peg_._2620 or 220668_._9_._peg_._2927 or 220668_._9_._peg_._2939 or 220668_._9_._peg_._2940 or 220668_._9_._peg_._360 or 220668_._9_._peg_._768) or (220668_._9_._peg_._1175 or 220668_._9_._peg_._2325 or 220668_._9_._peg_._2326 or 220668_._9_._peg_._2514 or 220668_._9_._peg_._2620 or 220668_._9_._peg_._2927 or 220668_._9_._peg_._2939 or 220668_._9_._peg_._2940 or 220668_._9_._peg_._360 or 220668_._9_._peg_._768).
- NADH + H+ + 8-methyl-trans-non-2-enoyl-ACP -> NAD + 8-methyl-nonanoyl-ACP in the cytosol. 8-methyl-trans-non-2-enoyl-ACP:NAD+ oxidoreductase (A-specific) (EC 1.3.1.0), encoded by 220668_._9_._peg_._1420.
- ATP + NH3 + Undecaprenyl-diphospho-N-acetylmuramoyl--N-acetylglucosamine-L-ala-D-glu-meso-2-6-diaminopimeloyl-D-ala-D-ala -> ADP + Phosphate + H+ + Undecaprenyl-diphospho-N-acetylmuramoyl-(N-acetylglucosamine)-L-alanyl-D-glutaminyl-meso-2,6-diaminopimeloyl-D-alanyl-D-alanine in the cytosol. Undecaprenyl-diphospho-N-acetylmuramoyl-(N-acetylglucosamine)- (EC 6.3.1.2), encoded by 220668_._9_._peg_._1332.
- Phosphate + Glycogen <-> Glucose-1-phosphate + glycogen(n-1) in the cytosol. 1,4-alpha-glucan-branching enzyme, encoded by 220668_._9_._peg_._22.
- 45 CDPglycerol + N-Acetyl-beta-D-mannosaminyl-1,4-N-acetyl-D- glucosaminyldiphosphoundecaprenol <-> 45 CMP + 45 H+ + Prenol-45n teichoic acid in the cytosol. CDP-glycerol:poly(glycerophosphate) glycerophosphotransferase (EC 2.7.8.12), encoded by 220668_._9_._peg_._224.
- 45 ATP + 45 D-Alanine + Prenol-45n teichoic acid -> 45 PPi + 45 AMP + 90 H+ + Prenol-45n teichoic acid-alanine substituted in the cytosol. D-alanine-poly(phosphoribitol) ligase (EC 6.1.1.13), encoded by 220668_._9_._peg_._1703 and 220668_._9_._peg_._1705 and 220668_._9_._peg_._1706.
- H2O + 5-Hydroxyisourate -> CO2 + H+ + Allantoin in the cytosol. rxn04133, no gene assigned.
- H2O2 + trdrd -> 2 H2O + trdox in the cytosol. hydrogen peroxide reductase (thioredoxin) (EC 1.11.1.-), encoded by Thioredoxin or Thioredoxin or Thioredoxin.
- CTP + 1,2-diisoheptadecanoyl-sn-glycerol 3-phosphate <-> PPi + H+ + CDP-1,2-diisoheptadecanoylglycerol in the cytosol. isoheptadecanoyl-phosphatidate cytidylyltransferase (EC 2.7.7.41), encoded by 220668_._9_._peg_._1735.
- NADH + H+ + trans-Octodec-2-enoyl-ACP -> NAD + Octodecanoyl-ACP in the cytosol. trans-Octodec-2-enoyl-ACP:NAD+ oxidoreductase (A-specific) (EC 1.3.1.0), encoded by 220668_._9_._peg_._1420.
- CMP-N-acetylneuraminate + GM1 <-> CMP + H+ + GD1b in the cytosol. rxn06759 (EC 2.4.99.8), encoded by 220668_._9_._peg_._1351.
- CTP + 1,2-ditetradecanoyl-sn-glycerol 3-phosphate <-> PPi + H+ + CDP-1,2-ditetradecanoylglycerol in the cytosol. CDP-diacylglycerol synthetase (n-C14:0) (EC 2.7.7.41), encoded by 220668_._9_._peg_._1735.
- NADH + H+ + 5-methyl-trans-hex-2-enoyl-ACP -> NAD + 5-methyl-hexanoyl-ACP in the cytosol. 5-methyl-trans-hex-2-enoyl-ACP:NAD+ oxidoreductase (A-specific) (EC 1.3.1.0), encoded by 220668_._9_._peg_._1420.
- 24 ATP + 24 D-Alanine + Anteisoheptadecanoyllipoteichoic acid (n=24), linked, unsubstituted -> 24 PPi + 24 AMP + 48 H+ + Anteisoheptadecanoyllipoteichoic acid (n=24), linked, D-alanine substituted in the cytosol. anteisoheptadecanoyl-lipoteichoic acid synthesis (n=24), unlinked, D-alanine substituted, encoded by 220668_._9_._peg_._1703.
- 24 ATP + 24 D-Alanine + Stearoyllipoteichoic acid (n=24), linked, unsubstituted -> 24 PPi + 24 AMP + 48 H+ + Stearoyllipoteichoic acid (n=24), linked, D-alanine substituted in the cytosol. stearoyl-lipoteichoic acid synthesis (n=24), unlinked, D-alanine substituted, encoded by 220668_._9_._peg_._1703.
- ATP + H2CO3 + Holo-[carboxylase] <-> ADP + Phosphate + H+ + Carboxybiotin-carboxyl-carrier protein in the cytosol. biotin-carboxyl-carrier-protein:carbon-dioxide ligase (ADP-forming) (EC 6.3.4.14), encoded by (220668_._9_._peg_._1417 or 220668_._9_._peg_._494) and (220668_._9_._peg_._287 or 220668_._9_._peg_._726).
- Acetyl-CoA + Carboxybiotin-carboxyl-carrier protein -> Malonyl-CoA + Holo-[carboxylase] in the cytosol. Acetyl-CoA:carbon-dioxide ligase (ADP-forming) (EC 6.4.1.2), encoded by (220668_._9_._peg_._1418 or 220668_._9_._peg_._495) and (220668_._9_._peg_._1419 or 220668_._9_._peg_._496).